2_gapfilling_blastp (AuReMe/MeneVal): flavin biosynthesis II (archaea)
Organism: an organism or community that the file does not name
5 reactions and 5 genes.

1. 3,4-dihydroxy-2-butanone 4-phosphate synthase (DIOHBUTANONEPSYN-RXN)
   D-ribulose 5-phosphate → H+ + formate + 1-deoxy-L-glycero-tetrulose 4-phosphate  (cytosol)
   Genes: c3795

2. 6,7-dimethyl-8-ribityllumazine synthase (LUMAZINESYN-RXN)
   5-amino-6-(D-ribitylamino)uracil + 1-deoxy-L-glycero-tetrulose 4-phosphate → H+ + 6,7-dimethyl-8-(1-D-ribityl)lumazine + phosphate + 2 H2O  (cytosol)
   Genes: c0525

3. Riboflavin synthase alpha chain (RIBOFLAVIN-SYN-RXN)
   H+ + 2 6,7-dimethyl-8-(1-D-ribityl)lumazine → 5-amino-6-(D-ribitylamino)uracil + riboflavin  (cytosol)
   Genes: (c0525) or (c2056)

4. ATP:FMN adenylyltransferase (FADSYN-RXN)
   FMN + H+ + ATP ⇌ FAD + diphosphate  (cytosol)
   Genes: c0029

5. 2,5-diamino-6-(5-phosphoribitylamino)pyrimidin-4(3H)-one deaminase (RXN-10058)
   H+ + 2,5-diamino-6-(5-phospho-D-ribitylamino)pyrimidin-4(3H)-one + H2O → 5-amino-6-(5-phospho-D-ribitylamino)uracil + ammonium  (cytosol)
   Genes: c0524

Genes: c3795, c0029, c0525, c2056, c0524